BAI-PWY in an organism or community that the file does not name
Subsystem of MAG4 (Sahak212/metabolic_models), a genome-scale metabolic model of an organism or community that the file does not name. It holds 4 reactions and 3 genes.

1. BAI3OXO-OXRED-RXN (rxn19220_c0), EC 1.3.1.115
   NAD + 3-dehydrocholoyl-CoA => H+ + NADH + 3-dehydro-delta4-choloyl-CoA  (cytosol)
   Genes: contig_3_195585_193630 or contig_4_205964_204033

2. 3-dehydro-bile acid Δ4,6-reductase (rxn41554_c0), EC 1.3.1.116
   H+ + NADH + 12alpha-Hydroxy-3-oxochola-4,6-dienoate => NAD + 12-alpha-hydroxy-3 oxochol-4-enoate  (cytosol)
   Genes: contig_3_195585_193630 or contig_3_197526_195622 or contig_4_205964_204033

3. 3-oxocholoyl-CoA 4-desaturase (rxn41945_c0), EC 1.3.1.115
   NAD + 3-dehydrochenodeoxycholoyl-CoA <=> H+ + NADH + 7alpha-hydroxy-3-oxochol-4-en-24-oyl-CoA  (cytosol)
   Genes: contig_3_195585_193630 or contig_4_205964_204033

4. 3-dehydro-bile acid Δ4,6-reductase (rxn90081_c0), EC 1.3.1.116
   H+ + NADH + 3-oxochol-4,6-dienoate-c0 => NAD + 3-oxochol-4-en-24-oate-c0  (cytosol)
   Genes: contig_3_195585_193630 or contig_3_197526_195622 or contig_4_205964_204033